Fatty acid biosynthesis in Coxiella burnetii RSA 331
Subsystem of 360115.5 (emmamglass/PATHGENN), a genome-scale metabolic model of Coxiella burnetii RSA 331. It holds 33 reactions and 21 genes.
The model file names no subsystems; reactions are grouped by the subsystem or pathway that their identifiers have in BiGG, VMH, KEGG or MetaCyc, so a group may be only a fragment of its pathway.
Identifiers like fus:HMPREF0409_00560 are KEGG genes, often of other species, which seem to stand in for this genome's matching genes.

1. Acyl-Coenzyme A Ligase (rxn37337_c), EC 6.2.1.3
   Palmitate + ATP + CoA => Palmitoyl-CoA + PPi + AMP + H+  (cytosol)
   Genes: fus:HMPREF0409_00560 or alg:AQULUS_10060 or cbg:CbuG_1237 or cbs:COXBURSA331_A1912 or mett:CIT01_08070

2. Fatty-Acid Synthase (rxn31323_c), EC 2.3.1.85, 2.3.1.86, 4.2.1.58
   (R)-3-Hydroxyoctanoyl-[acyl-carrier protein] <=> (2E)-Octenoyl-[acp] + H2O  (cytosol)
   Genes: cbu:CBU_0614 or cbu:CBU_0037 or cbu:CBU_0036

3. Trans Oct-2-Enoyl-[Acp] Reductase (rxn25746_c), EC 1.3.1.9, 2.3.1.86
   NAD + Octanoyl-ACP <=> NADH + H+ + (2E)-Octenoyl-[acp]  (cytosol)
   Genes: cbu:CBU_0270

4. Fatty-Acid Synthase (rxn31322_c), EC 2.3.1.85, 2.3.1.86, 4.2.1.58
   D-3-Hydroxyhexanoyl-[acp] <=> (2E)-Hexenoyl-[acp] + H2O  (cytosol)
   Genes: cbu:CBU_0614 or cbu:CBU_0037 or cbu:CBU_0036

5. Trans Hex-2-Enoyl-[Acp]-Reductase (rxn25745_c), EC 1.3.1.9, 2.3.1.86
   NAD + Hexanoyl-ACP <=> NADH + H+ + (2E)-Hexenoyl-[acp]  (cytosol)
   Genes: cbu:CBU_0270

6. Fatty-Acid Synthase (rxn31324_c), EC 2.3.1.85, 2.3.1.86, 4.2.1.58
   (R)-3-Hydroxydecanoyl-[acyl-carrier protein] <=> (2E)-Decenoyl-[acp] + H2O + H+  (cytosol)
   Genes: cbu:CBU_0614 or cbu:CBU_0037 or cbu:CBU_0036

7. decenoyl-[acyl-carrier-protein] delta2-trans-delta3-cis-isomerase (rxn07455_c), EC 5.3.3.14
   (2E)-Decenoyl-[acp] <=> cis-3-Decenoyl-[acyl-carrier protein]  (cytosol)
   Genes: cbu:CBU_0037

8. 2enoyl-acp reductase (c10:0) (rxn31272_c), EC 1.3.1.9, 2.3.1.86
   NAD + Decanoyl-ACP <=> NADH + 2 H+ + (2E)-Decenoyl-[acp]  (cytosol)
   Genes: cbu:CBU_0270

9. Crotonoyl-[Acyl-Carrier-Protein] Hydratase (rxn31321_c), EC 4.2.1.58
   (R)-3-Hydroxybutanoyl-[acyl-carrier protein] <=> But-2-enoyl-[acyl-carrier protein] + H2O  (cytosol)
   Genes: cbu:CBU_0614 or cbu:CBU_0037 or cbu:CBU_0036

10. 2enoyl-acp reductase (c4:0) (rxn31253_c), EC 1.3.1.9, 2.3.1.86
   NAD + Butyryl-ACP <=> NADH + 2 H+ + But-2-enoyl-[acyl-carrier protein]  (cytosol)
   Genes: cbu:CBU_0270

11. Fatty-Acid Synthase (rxn31325_c), EC 2.3.1.85, 2.3.1.86, 4.2.1.58
   D-3-Hydroxydodecanoyl-[acp] <=> (2E)-Dodecenoyl-[acp] + H2O  (cytosol)
   Genes: cbu:CBU_0614 or cbu:CBU_0037 or cbu:CBU_0036

12. Trans Dodec-2-Enoyl-[Acp] Reductase (rxn25749_c), EC 1.3.1.9, 2.3.1.86
   NAD + Dodecanoyl-ACP <=> NADH + 2 H+ + (2E)-Dodecenoyl-[acp]  (cytosol)
   Genes: cbu:CBU_0270

13. Fatty-Acid Synthase (rxn31326_c), EC 2.3.1.85, 2.3.1.86, 4.2.1.59
   HMA <=> (2E)-Tetradecenoyl-[acp] + H2O  (cytosol)
   Genes: cbu:CBU_0614 or cbu:CBU_0037 or cbu:CBU_0036

14. C-acyltransferase(decarboxylating, oxoacyl- and enoyl-reducing) (rxn31275_c), EC 1.3.1.9, 2.3.1.86
   NAD + Myristoyl-ACP <=> NADH + 2 H+ + (2E)-Tetradecenoyl-[acp]  (cytosol)
   Genes: cbu:CBU_0270

15. Fatty-Acid Synthase (rxn31327_c), EC 2.3.1.85, 2.3.1.86, 4.2.1.61
   R-3-hydroxypalmitoyl-acyl-carrierprotein- + 2 H+ <=> (2E)-Hexadecenoyl-[acp] + H2O  (cytosol)
   Genes: cbu:CBU_0614 or cbu:CBU_0037 or cbu:CBU_0036

16. 2enoyl-acp reductase (c16:0) (rxn31277_c), EC 1.3.1.9, 2.3.1.86
   NAD + hexadecanoyl-acp <=> NADH + H+ + (2E)-Hexadecenoyl-[acp]  (cytosol)
   Genes: cbu:CBU_0270

17. ACCOACr (rxn38011_c), EC 6.4.1.2
   ATP + Acetyl-CoA + H2CO3 => ADP + Phosphate + H+ + Malonyl-CoA  (cytosol)
   Genes: cbs:COXBURSA331_A1918 or cbu:CBU_1725 or cbs:COXBURSA331_A1693 or cbu:CBU_0893

18. FabD (rxn30156_c), EC 2.3.1.39, 2.3.1.85, 2.3.1.86
   H+ + Malonyl-CoA + ACP <=> CoA + Malonyl-acyl-carrierprotein-  (cytosol)
   Genes: cbs:COXBURSA331_A0603

19. 3-oxo-hexanoyl-[acyl-carrier protein] synthase (rxn38482_c), EC 2.3.1.179, 2.3.1.180, 2.3.1.41
   Butyryl-ACP + Malonyl-acyl-carrierprotein- <=> 3-Oxohexanoyl-[acp] + CO2 + ACP  (cytosol)
   Genes: cbs:COXBURSA331_A2170 or cbu:CBU_0497 or fjo:Fjoh_4313

20. 3-Hydroxyhexanoyl-[Acyl-Carrier Protein] Reductase (rxn38484_c), EC 1.1.1.100, 2.3.1.85, 2.3.1.86
   NADP + D-3-Hydroxyhexanoyl-[acp] <=> NADPH + 3-Oxohexanoyl-[acp]  (cytosol)
   Genes: sfc:Spiaf_2282 or cbu:CBU_0495 or cbu:CBU_1514 or cbu:CBU_0702

21. 3-oxoacyl-[acyl-carrier-protein] synthase (rxn31276_c), EC 2.3.1.179, 2.3.1.180, 2.3.1.41
   Myristoyl-ACP + Malonyl-acyl-carrierprotein- <=> 3-oxohexadecanoyl-acp + CO2 + ACP  (cytosol)
   Genes: cbs:COXBURSA331_A2170 or cbu:CBU_0497 or fjo:Fjoh_4313

22. (3R)-3-Hydroxypalmitoyl-[acyl-carrier-protein]:NADP+ oxidoreductase (rxn31257_c), EC 1.1.1.100, 2.3.1.85, 2.3.1.86
   NADP + 2 H+ + R-3-hydroxypalmitoyl-acyl-carrierprotein- <=> NADPH + 3-oxohexadecanoyl-acp  (cytosol)
   Genes: sfc:Spiaf_2282 or cbu:CBU_0495 or cbu:CBU_1514 or cbu:CBU_0702

23. 3-oxo-decanoyl-[acyl-carrier protein] synthase (rxn38486_c), EC 2.3.1.179, 2.3.1.180, 2.3.1.41
   Octanoyl-ACP + Malonyl-acyl-carrierprotein- <=> 3-oxodecanoyl-acp + CO2 + ACP  (cytosol)
   Genes: cbs:COXBURSA331_A2170 or cbu:CBU_0497 or fjo:Fjoh_4313

24. (3R)-3-Hydroxydecanoyl-[acyl-carrier-protein]:NADP+ oxidoreductase (rxn31255_c), EC 1.1.1.100, 2.3.1.85, 2.3.1.86
   NADP + (R)-3-Hydroxydecanoyl-[acyl-carrier protein] <=> NADPH + H+ + 3-oxodecanoyl-acp  (cytosol)
   Genes: sfc:Spiaf_2282 or cbu:CBU_0495 or cbu:CBU_1514 or cbu:CBU_0702

25. Beta-Ketoacyl-Acp Synthetase (rxn38490_c), EC 2.3.1.179, 2.3.1.180, 2.3.1.41
   Dodecanoyl-ACP + Malonyl-acyl-carrierprotein- <=> 3-oxotetradecanoyl-acp + CO2 + ACP  (cytosol)
   Genes: cbs:COXBURSA331_A2170 or cbu:CBU_0497 or fjo:Fjoh_4313

26. 3-Oxo-Meristoyl-[Acyl-Carrier Protein] Reductase (rxn38492_c), EC 1.1.1.100, 2.3.1.85, 2.3.1.86
   NADP + HMA <=> NADPH + 3-oxotetradecanoyl-acp  (cytosol)
   Genes: sfc:Spiaf_2282 or cbu:CBU_0495 or cbu:CBU_1514 or cbu:CBU_0702

27. 3-oxo-octanoyl-[acyl-carrier protein] synthase (rxn38485_c), EC 2.3.1.179, 2.3.1.180, 2.3.1.41
   Hexanoyl-ACP + H+ + Malonyl-acyl-carrierprotein- <=> 3-oxooctanoyl-acp + CO2 + ACP  (cytosol)
   Genes: cbs:COXBURSA331_A2170 or cbu:CBU_0497 or fjo:Fjoh_4313

28. (3R)-3-Hydroxyoctanoyl-[acyl-carrier-protein]:NADP+ oxidoreductase (rxn31256_c), EC 1.1.1.100, 2.3.1.85, 2.3.1.86
   NADP + (R)-3-Hydroxyoctanoyl-[acyl-carrier protein] <=> NADPH + H+ + 3-oxooctanoyl-acp  (cytosol)
   Genes: sfc:Spiaf_2282 or cbu:CBU_0495 or cbu:CBU_1514 or cbu:CBU_0702

29. Acetoacetyl-[Acyl-Carrier Protein] Synthase (rxn37965_c), EC 2.3.1.179, 2.3.1.180, 2.3.1.41
   Acetyl-ACP + Malonyl-acyl-carrierprotein- <=> Acetoacetyl-ACP + CO2 + ACP  (cytosol)
   Genes: cbs:COXBURSA331_A2170 or cbu:CBU_0497 or fjo:Fjoh_4313

30. (3R)-3-Hydroxybutanoyl-[acyl-carrier protein]:NADP+ oxidoreductase (rxn31254_c), EC 1.1.1.100, 2.3.1.85, 2.3.1.86
   NADP + (R)-3-Hydroxybutanoyl-[acyl-carrier protein] <=> NADPH + Acetoacetyl-ACP  (cytosol)
   Genes: sfc:Spiaf_2282 or cbu:CBU_0495 or cbu:CBU_1514 or cbu:CBU_0702

31. 3-oxo-dodecanoyl-[acyl-carrier protein] synthase (rxn38487_c), EC 2.3.1.179, 2.3.1.180, 2.3.1.41
   Decanoyl-ACP + Malonyl-acyl-carrierprotein- <=> 3-oxododecanoyl-acp + CO2 + ACP  (cytosol)
   Genes: cbs:COXBURSA331_A2170 or cbu:CBU_0497 or fjo:Fjoh_4313

32. 3-Oxo-Dodecanoyl-[Acyl-Carrier Protein] Reductase (rxn38489_c), EC 1.1.1.100, 2.3.1.85, 2.3.1.86
   NADP + D-3-Hydroxydodecanoyl-[acp] <=> NADPH + 3-oxododecanoyl-acp  (cytosol)
   Genes: sfc:Spiaf_2282 or cbu:CBU_0495 or cbu:CBU_1514 or cbu:CBU_0702

33. 3-Oxoacyl-[Acyl-Carrier-Protein] Synthase Homolog (rxn30096_c), EC 2.3.1.-, 2.3.1.179, 2.3.1.41
   hexadecanoyl-acp + H+ + Malonyl-acyl-carrierprotein- <=> 3-Oxostearoyl-[acp] + CO2 + ACP  (cytosol)
   Genes: cbs:COXBURSA331_A2170 or cbu:CBU_0497 or fjo:Fjoh_4313

Genes: fus:HMPREF0409_00560, alg:AQULUS_10060, cbg:CbuG_1237, cbs:COXBURSA331_A1912, mett:CIT01_08070, cbu:CBU_0614, cbu:CBU_0037, cbu:CBU_0036, cbs:COXBURSA331_A2170, cbu:CBU_0497, fjo:Fjoh_4313, cbs:COXBURSA331_A1918, cbu:CBU_1725, cbs:COXBURSA331_A1693, cbu:CBU_0893, sfc:Spiaf_2282, cbu:CBU_0495, cbu:CBU_1514, cbu:CBU_0702, cbs:COXBURSA331_A0603, cbu:CBU_0270